One subsystem of fmt.metaG.01044A.bin.149.KEGGprot.extended (emmamglass/reconstructor), a genome-scale metabolic model of an organism or community that the file does not name: 14 reactions and 22 genes.
The model file names no subsystems; reactions are grouped by the subsystem or pathway that their identifiers have in BiGG, VMH, KEGG or MetaCyc, so a group may be only a fragment of its pathway.
Identifiers like rob:CK5_13530 are KEGG genes, often of other species, which seem to stand in for this genome's matching genes.

1. 2-Oxosuccinamate amidohydrolase, EC 3.5.1.-, 3.5.1.3
   2-Oxosuccinamate + H2O <-> NH3 + Oxaloacetate  (cytosol)
   Genes: rob:CK5_13530

2. 2-oxoglutarate-glutamate aminotransferase, EC 2.6.1.1
   2-Oxoglutarate + L-Aspartate <-> L-Glutamate + Oxaloacetate  (cytosol)
   Genes: rob:CK5_15300

3. Glutamate-Ammonia Ligase, EC 6.3.1.2
   L-Glutamate + ATP + NH3 -> L-Glutamine + ADP + Phosphate + H+  (cytosol)
   Genes: rob:CK5_31420 or rob:CK5_21550 or rob:CK5_31560

4. GOGAT, EC 1.4.1.13
   NADP + 2 L-Glutamate <-> NADPH + 2-Oxoglutarate + L-Glutamine + H+  (cytosol)
   Genes: cbol:CGC65_08360 or rob:CK5_31530 or rob:CK5_31520 or bhan:CGC63_07450 or rob:CK5_27910

5. Glutamate Dehydrogenase 2, EC 1.4.1.3, 1.4.1.4
   H2O + NADP + L-Glutamate <-> NADPH + NH3 + 2-Oxoglutarate + H+  (cytosol)
   Genes: cbol:CGC65_08360 or rob:CK5_23270 or rob:CK5_31530 or rob:CK5_31520 or bhan:CGC63_07450 or rob:CK5_27910

6. ALT, EC 2.6.1.2
   L-Alanine + 2-Oxoglutarate <-> Pyruvate + L-Glutamate  (cytosol)
   Genes: rob:CK5_23280

7. Glucosamine--Fructose-6-Phosphate Aminotransferase (Isomerizing), EC 2.6.1.16
   L-Glutamine + D-fructose-6-phosphate <-> L-Glutamate + D-Glucosamine phosphate  (cytosol)
   Genes: blab:EYS05_16425 or rob:CK5_28460

8. 2-Oxoglutaramate amidohydrolase, EC 3.5.1.-, 3.5.1.111, 3.5.1.3
   2-Oxoglutaramate + H2O <-> NH3 + 2-Oxoglutarate  (cytosol)
   Genes: rob:CK5_13530

9. GLUN, EC 3.5.1.2, 3.5.1.38, 6.3.5.4
   H2O + L-Glutamine -> NH3 + L-Glutamate  (cytosol)
   Genes: rob:CK5_34100 or phei:NCTC12003_03350 or rob:CK5_34090

10. 2-(Nomega-L-arginino)succinate arginine-lyase (fumarate-forming), EC 4.3.2.1
   L-Argininosuccinate <-> L-Arginine + Fumarate  (cytosol)
   Genes: rob:CK5_23810

11. L-Aspartate:ammonia ligase (AMP-forming), EC 6.3.1.1, 6.3.5.4
   ATP + NH3 + L-Aspartate -> PPi + AMP + 2 H+ + L-Asparagine  (cytosol)
   Genes: rob:CK5_17230

12. ASNN, EC 3.5.1.1, 3.5.1.38
   H2O + L-Asparagine -> NH3 + L-Aspartate  (cytosol)
   Genes: rob:CK5_13520

13. L-ASPARTATE-OXIDASE-RXN, EC 1.4.3.16, 1.4.3.2
   H2O + O2 + L-Aspartate -> NH3 + H2O2 + Oxaloacetate  (cytosol)
   Genes: rob:CK5_33420

14. ARGSS, EC 6.3.4.5
   ATP + L-Aspartate + Citrulline -> PPi + AMP + 2 H+ + L-Argininosuccinate  (cytosol)
   Genes: rob:CK5_33220

Genes: rob:CK5_31420, rob:CK5_21550, rob:CK5_31560, cbol:CGC65_08360, rob:CK5_31530, rob:CK5_31520, bhan:CGC63_07450, rob:CK5_27910, rob:CK5_23270, rob:CK5_23280, rob:CK5_23810, rob:CK5_34100, phei:NCTC12003_03350, rob:CK5_34090, rob:CK5_17230, rob:CK5_33420, blab:EYS05_16425, rob:CK5_28460, rob:CK5_13520, rob:CK5_15300, rob:CK5_13530, rob:CK5_33220

Subsystem: Alanine, aspartate and glutamate metabolism